One subsystem of EMBL GEMs Vibrio campbellii ATCC BAA 1116 ATCC BAA 1116 BB120, a genome-scale metabolic model of Vibrio campbellii ATCC BAA 1116 ATCC BAA 1116 BB120: 5 reactions and 6 genes.
The model file names no subsystems; reactions are grouped by the subsystem or pathway that their identifiers have in BiGG, VMH, KEGG or MetaCyc, so a group may be only a fragment of its pathway.

reaction | equation | compartment | EC | gene rule | PMID
Glycolate oxidase | Glycolate + O2 -> Glyoxylate + Hydrogen peroxide | cytosol | 1.1.3.15 | WP_012127799.1 | -
Glyoxylate oxidase | Glyoxylate + H2O + NAD+ -> 2 H+ + NADH + Oxalate | cytosol | - | WP_012128072.1 or WP_021017741.1 | -
Glyoxylate dehydrogenase | Glyoxylate + H2O + O2 -> H+ + Hydrogen peroxide + Oxalate | cytosol | 1.2.3.5 | WP_011999214.1 | -
Serine-glyoxilate aminotransferase | Glyoxylate + L-Serine <-> Glycine + Hydroxypyruvate | cytosol | 2.6.1.45 | WP_041853568.1 | -
Glycine oxidase | Glycine + H2O + O2 -> Glyoxylate + Hydrogen peroxide + Ammonium | cytosol | 1.4.3.19, 1.4.3.3 | WP_012130107.1 | -

Genes: WP_012128072.1, WP_021017741.1, WP_011999214.1, WP_012127799.1, WP_012130107.1, WP_041853568.1

Subsystem: Glyoxylate and dicarboxylate metabolism